One subsystem of Roseibacterium-elongatum (paromita98/RECONSTRUCTION-OF-GENOME-SCALE-METABOLIC-MODEL), a genome-scale metabolic model of Roseicyclus elongatus: 10 reactions and 7 genes.

1. pyruvate:NAD+ 2-oxidoreductase (CoA-acetylating), EC 1.8.1.4, 1.6.4.3
   Pyruvate + NAD + CoA -> CO2 + NADH + Acetyl-CoA  (cytosol)
   Genes: NZ_CP004372_1_1569230_1570555 or NZ_CP004372_1_1677343_1678554 or NZ_CP004372_1_1679567_1680949 or NZ_CP004372_1_2497573_2498949

2. glycine synthase, EC 1.4.4.2
   NAD + Glycine + Tetrahydrofolate -> CO2 + NH3 + NADH + 5-10-Methylenetetrahydrofolate  (cytosol)
   Genes: NZ_CP004372_1_472160_469344 or NZ_CP004372_1_1569230_1570555 or NZ_CP004372_1_1679567_1680949 or NZ_CP004372_1_2497573_2498949 or NZ_CP004372_1_473796_472711

3. Dihydrolipoamide:NAD+ oxidoreductase, EC 1.8.1.4, 1.6.4.3
   NAD + Dihydrolipoamide <-> H+ + NADH + Lipoamide  (cytosol)
   Genes: NZ_CP004372_1_1569230_1570555 or NZ_CP004372_1_1679567_1680949 or NZ_CP004372_1_2497573_2498949

4. 2-oxoadipate dehydrogenase complex, EC 1.2.4.2
   H+ + NAD + CoA + 2-Oxoadipate -> CO2 + NADH + Glutaryl-CoA  (cytosol)
   Genes: NZ_CP004372_1_1674103_1677021 or NZ_CP004372_1_1569230_1570555 or NZ_CP004372_1_1677343_1678554 or NZ_CP004372_1_1679567_1680949 or NZ_CP004372_1_2497573_2498949

5. S-Aminomethyldihydrolipoylprotein:(6S)-tetrahydrofolate aminomethyltransferase (ammonia-forming), EC 2.1.2.10
   H2O + 5-10-Methenyltetrahydrofolate <-> H+ + 5-Formyltetrahydrofolate  (cytosol)
   Genes: NZ_CP004372_1_473796_472711

6. 2-Oxoglutarate dehydrogenase complex, EC 1.2.4.2
   NAD + 2-Oxoglutarate + CoA -> CO2 + NADH + Succinyl-CoA  (cytosol)
   Genes: NZ_CP004372_1_1674103_1677021 or NZ_CP004372_1_1569230_1570555 or NZ_CP004372_1_1677343_1678554 or NZ_CP004372_1_1679567_1680949 or NZ_CP004372_1_2497573_2498949

7. enzyme N6-(dihydrolipoyl)lysine:NAD+ oxidoreductase, EC 1.8.1.4, 1.6.4.3
   NAD + Dihydrolipoamide-E <-> H+ + NADH + Enzyme N6-(lipoyl)lysine  (cytosol)
   Genes: NZ_CP004372_1_1569230_1570555 or NZ_CP004372_1_1679567_1680949 or NZ_CP004372_1_2497573_2498949

8. glycine:lipoylprotein oxidoreductase (decarboxylating and acceptor-aminomethylating), EC 1.4.4.2
   H+ + Glycine + Lipoylprotein <-> CO2 + S-Aminomethyldihydrolipoylprotein  (cytosol)
   Genes: NZ_CP004372_1_472160_469344

9. S-aminomethyldihydrolipoylprotein:(6S)-tetrahydrofolate aminomethyltransferase (ammonia-forming), EC 2.1.2.10
   Tetrahydrofolate + S-Aminomethyldihydrolipoylprotein -> NH3 + 5-10-Methylenetetrahydrofolate + Dihydrolipolprotein  (cytosol)
   Genes: NZ_CP004372_1_473796_472711

10. dihydrolipoylprotein:NAD+ oxidoreductase, EC 1.8.1.4, 1.6.4.3
   NAD + Dihydrolipolprotein <-> H+ + NADH + Lipoylprotein  (cytosol)
   Genes: NZ_CP004372_1_1569230_1570555 or NZ_CP004372_1_1679567_1680949 or NZ_CP004372_1_2497573_2498949

Subsystem: glycine cleavage